# Degradation of aromatic compounds - Sphaerochaeta associata
KEGG pathway sass01220
Organism: Sphaerochaeta associata (Prokaryotes > Bacteria > Spirochaetota > Sphaerochaeta)
The steps and any description are KEGG's general ones. This genome's genes are matched to them by orthology.
Class: Pathway map

Reactions:
- Acetaldehyde => Acetyl-CoA. Acetaldehyde + CoA + NAD+ <=> Acetyl-CoA + NADH + H+ (R00228, EC 1.2.1.10). Catalysed by acetaldehyde dehydrogenase / alcohol dehydrogenase: adhE (MUG09_05490).
- 6-Hydroxyhexanoic acid => Adipate semialdehyde. 6-Hydroxyhexanoic acid + NADP+ <=> Adipate semialdehyde + NADPH + H+ (R05231, EC 1.1.1.2). Catalysed by alcohol dehydrogenase (NADP+): MUG09_12215.
- 1-Hydroxymethylnaphthalene => 1-Naphthaldehyde. 1-Hydroxymethylnaphthalene + NAD+ <=> 1-Naphthaldehyde + NADH + H+ (R06917, EC 1.1.1.1). Catalysed by acetaldehyde dehydrogenase / alcohol dehydrogenase: adhE.
- (2-Naphthyl)methanol => 2-Naphthaldehyde. (2-Naphthyl)methanol + NAD+ <=> 2-Naphthaldehyde + NADH + H+ (R06927, EC 1.1.1.1). Catalysed by acetaldehyde dehydrogenase / alcohol dehydrogenase: adhE.
